Pyrimidine metabolism in Lacticaseibacillus rhamnosus
Subsystem of Lactobacillus rhamnosus strain Lrh28 (Tjmoutinho/Lactobacillus), a genome-scale metabolic model of Lacticaseibacillus rhamnosus. It holds 45 reactions and 38 genes.
The model file names no subsystems; reactions are grouped by the subsystem or pathway that their identifiers have in BiGG, VMH, KEGG or MetaCyc, so a group may be only a fragment of its pathway.

1. ATP:CMP phosphotransferase, EC 2.7.4.14, 2.7.4.25
   ATP + CMP + H+ <=> ADP + CDP  (cytosol)
   Genes: 47715_._158_._peg_._2372

2. 2'-Deoxycytidine diphosphate:oxidized-thioredoxin 2'-oxidoreductase, EC 1.17.4.1
   CDP + trdrd => H2O + dCDP + trdox  (cytosol)
   Genes: 47715_._158_._peg_._71 and 47715_._158_._peg_._739 and 47715_._158_._peg_._740

3. ATP:dCDP phosphotransferase, EC 2.7.4.6
   ATP + dCDP <=> ADP + dCTP  (cytosol)
   Genes: 47715_._158_._peg_._82

4. dCTP aminohydrolase (dUMP-forming), EC 3.5.4.30
   2 H2O + dCTP <=> PPi + NH3 + H+ + dUMP  (cytosol)
   Genes: 47715_._158_._peg_._692

5. ATP:deoxyuridine 5'-phosphotransferase, EC 2.7.1.21
   ATP + Deoxyuridine <=> ADP + H+ + dUMP  (cytosol)
   Genes: 47715_._158_._peg_._1365

6. ATP:dUMP phosphotransferase, EC 2.7.4.4, 2.7.4.9
   ATP + H+ + dUMP <=> ADP + dUDP  (cytosol)
   Genes: 47715_._158_._peg_._1640

7. ATP:dUDP phosphotransferase, EC 2.7.4.6
   ATP + dUDP <=> ADP + dUTP  (cytosol)
   Genes: 47715_._158_._peg_._82

8. dUTP nucleotidohydrolase, EC 3.6.1.19, 3.6.1.23
   H2O + dUTP => PPi + 2 H+ + dUMP  (cytosol)
   Genes: 47715_._158_._peg_._1752 or 47715_._158_._peg_._2206

9. 5,10-Methylenetetrahydrofolate:dUMP C-methyltransferase, EC 2.1.1.45
   5-10-Methylenetetrahydrofolate + dUMP => dTMP + Dihydrofolate  (cytosol)
   Genes: 47715_._158_._peg_._2949 or 47715_._158_._peg_._2950

10. ATP:thymidine 5'-phosphotransferase, EC 2.7.1.21
   ATP + Thymidine <=> ADP + H+ + dTMP  (cytosol)
   Genes: 47715_._158_._peg_._1365

11. ATP:dTMP phosphotransferase, EC 2.7.4.12, 2.7.4.13, 2.7.4.9
   ATP + H+ + dTMP <=> ADP + dTDP  (cytosol)
   Genes: 47715_._158_._peg_._1825

12. ATP:dTDP phosphotransferase, EC 2.7.4.6
   ATP + dTDP <=> ADP + TTP  (cytosol)
   Genes: 47715_._158_._peg_._82

13. ATP:dCMP phosphotransferase, EC 2.7.4.14, 2.7.4.25
   ATP + H+ + dCMP <=> ADP + dCDP  (cytosol)
   Genes: 47715_._158_._peg_._2372

14. NADPH:oxidized-thioredoxin oxidoreductase, EC 1.6.4.5, 1.8.1.9
   NADPH + H+ + trdox <=> NADP + trdrd  (cytosol)
   Genes: 47715_._158_._peg_._3 or 47715_._158_._peg_._432

15. 2'-Deoxyuridine 5'-triphosphate:oxydized-thioredoxin 2'-oxidoreductase, EC 1.17.4.2
   CTP + trdrd => H2O + dCTP + trdox  (cytosol)
   Genes: 47715_._158_._peg_._1266

16. 2'-Deoxyuridine 5'-triphosphate:oxydized-thioredoxin 2'-oxidoreductase, EC 1.17.4.2
   UTP + trdrd => H2O + dUTP + trdox  (cytosol)
   Genes: 47715_._158_._peg_._1266

17. 2'-Deoxyuridine 5'-diphosphate:oxidized-thioredoxin 2'-oxidoreductase, EC 1.17.4.1
   UDP + trdrd => H2O + dUDP + trdox  (cytosol)
   Genes: 47715_._158_._peg_._71 and 47715_._158_._peg_._739 and 47715_._158_._peg_._740

18. ATP:CDP phosphotransferase, EC 2.7.4.6
   ATP + CDP <=> ADP + CTP  (cytosol)
   Genes: 47715_._158_._peg_._82

19. UTP:ammonia ligase(ADP-forming), EC 6.3.4.2
   ATP + NH3 + UTP <=> ADP + Phosphate + CTP + 2 H+  (cytosol)
   Genes: 47715_._158_._peg_._881 or 47715_._158_._peg_._1185

20. dCMP aminohydrolase, EC 3.5.4.12
   H2O + H+ + dCMP => NH3 + dUMP  (cytosol)
   Genes: 47715_._158_._peg_._727

21. (S)-Dihydroorotate amidohydrolase, EC 3.5.2.3
   H2O + S-Dihydroorotate <=> H+ + N-Carbamoyl-L-aspartate  (cytosol)
   Genes: 47715_._158_._peg_._755

22. ITP:cytidine 5'-phosphotransferase, EC 2.7.1.48
   ITP + Cytidine <=> CMP + H+ + IDP  (cytosol)
   Genes: 47715_._158_._peg_._2372

23. ITP:uridine 5'-phosphotransferase, EC 2.7.1.48
   ITP + Uridine <=> H+ + IDP + UMP  (cytosol)
   Genes: 47715_._158_._peg_._2332

24. GTP:uridine 5'-phosphotransferase, EC 2.7.1.48
   GTP + Uridine <=> GDP + H+ + UMP  (cytosol)
   Genes: 47715_._158_._peg_._2332

25. ATP:UMP phosphotransferase, EC 2.7.4.14, 2.7.4.22, 2.7.4.4
   ATP + H+ + UMP <=> ADP + UDP  (cytosol)
   Genes: 47715_._158_._peg_._2470 or 47715_._158_._peg_._1640

26. ATP:uridine 5'-phosphotransferase, EC 2.7.1.48
   ATP + Uridine <=> ADP + H+ + UMP  (cytosol)
   Genes: 47715_._158_._peg_._2332

27. GTP:cytidine 5'-phosphotransferase, EC 2.7.1.-, 2.7.1.48
   GTP + Cytidine <=> GDP + CMP + H+  (cytosol)
   Genes: 47715_._158_._peg_._2332

28. 2',3'-Cyclic CMP 3'-nucleotidohydrolase, EC 3.1.4.16
   H2O + 2',3'-Cyclic CMP => H+ + 3'-CMP  (cytosol)
   Genes: 47715_._158_._peg_._2390

29. 2',3'-Cyclic UMP 3'-nucleotidohydrolase, EC 3.1.4.16
   H2O + 2',3'-Cyclic UMP => H+ + 3'-UMP  (cytosol)
   Genes: 47715_._158_._peg_._2390

30. hydrogen-carbonate:L-glutamine amido-ligase (ADP-forming, carbamate-phosphorylating), EC 6.3.5.5
   H2O + 2 ATP + L-Glutamine + H2CO3 => 2 ADP + Phosphate + L-Glutamate + 2 H+ + Carbamoylphosphate  (cytosol)
   Genes: 47715_._158_._peg_._756 and 47715_._158_._peg_._757

31. Carbamoyl-phosphate:L-aspartate carbamoyltransferase, EC 2.1.3.2
   L-Aspartate + Carbamoylphosphate => Phosphate + H+ + N-Carbamoyl-L-aspartate  (cytosol)
   Genes: 47715_._158_._peg_._754

32. ATP:cytidine 5'-phosphotransferase, EC 2.7.1.-, 2.7.1.213, 2.7.1.48
   ATP + Cytidine <=> ADP + CMP + H+  (cytosol)
   Genes: 47715_._158_._peg_._2332

33. Deoxycytidine aminohydrolase, EC 3.5.4.14, 3.5.4.5
   H2O + H+ + Deoxycytidine => NH3 + Deoxyuridine  (cytosol)
   Genes: 47715_._158_._peg_._692 or 47715_._158_._peg_._1649

34. deoxyuridine:orthophosphate 2-deoxy-D-ribosyltransferase, EC 2.4.2.1, 2.4.2.23, 2.4.2.3
   Phosphate + Deoxyuridine <=> Uracil + deoxyribose-1-phosphate  (cytosol)
   Genes: 47715_._158_._peg_._218 or 47715_._158_._peg_._2738

35. uracil hydro-lyase (adding D-ribose 5-phosphate;pseudouridine-5'-phosphate-forming), EC 3.2.-.-, 4.2.1.70
   Uracil + ribose-5-phosphate => H2O + Pseudouridine 5'-phosphate  (cytosol)
   Genes: 47715_._158_._peg_._2223 and 47715_._158_._peg_._2378 and 47715_._158_._peg_._750

36. UMP:diphosphate phospho-alpha-D-ribosyltransferase, EC 2.4.2.9
   Uracil + PRPP => PPi + H+ + UMP  (cytosol)
   Genes: 47715_._158_._peg_._1372 and 47715_._158_._peg_._752

37. Uridine:phosphate alpha-D-ribosyltransferase, EC 2.4.2.2, 2.4.2.3
   Phosphate + Uridine <=> Uracil + Ribose 1-phosphate  (cytosol)
   Genes: 47715_._158_._peg_._2738

38. Cytidine:orthophosphate alpha-D-ribosyltransferase, EC 2.4.2.2
   Phosphate + Cytidine <=> Cytosine + Ribose 1-phosphate  (cytosol)
   Genes: 47715_._158_._peg_._2738

39. (S)-dihydroorotate:fumarate oxidoreductase, EC 1.3.3.1, 1.3.98.1
   O2 + S-Dihydroorotate => H2O2 + Orotate  (cytosol)
   Genes: 47715_._158_._peg_._616

40. Orotidine-5'-phosphate:diphosphate phospho-alpha-D-ribosyl-transferase, EC 2.4.2.10
   PRPP + Orotate => PPi + H+ + Orotidylic acid  (cytosol)
   Genes: 47715_._158_._peg_._760 or 47715_._158_._peg_._597

41. orotidine-5'-phosphate carboxy-lyase (UMP-forming), EC 4.1.1.23
   H+ + Orotidylic acid => CO2 + UMP  (cytosol)
   Genes: 47715_._158_._peg_._759

42. Cytidine aminohydrolase, EC 3.5.4.5
   H2O + H+ + Cytidine => NH3 + Uridine  (cytosol)
   Genes: 47715_._158_._peg_._692 or 47715_._158_._peg_._1649

43. ATP:UDP phosphotransferase, EC 2.7.4.6
   ATP + UDP <=> ADP + UTP  (cytosol)
   Genes: 47715_._158_._peg_._82

44. UTP:L-glutamine amido-ligase (ADP-forming), EC 6.3.4.2
   H2O + ATP + L-Glutamine + UTP => ADP + Phosphate + L-Glutamate + CTP + 2 H+  (cytosol)
   Genes: 47715_._158_._peg_._881 or 47715_._158_._peg_._1185

45. UTP:cytidine 5'-phosphotransferase, EC 2.7.1.48
   UTP + Cytidine <=> UDP + CMP + H+  (cytosol)
   Genes: 47715_._158_._peg_._2332